Nucleotide excision repair - Synechococcus sp. WH 8101
KEGG pathway synu03420
Organism: Synechococcus sp. WH 8101 (Prokaryotes > Bacteria > Cyanobacteriota > Synechococcus)
The steps and any description are KEGG's general ones. This genome's genes are matched to them by orthology.
Only part of this genome's gene assignments is listed here.
Class: Genetic Information Processing > Replication and repair

Nucleotide excision repair (NER) is a mechanism to recognize and repair bulky DNA damage caused by compounds, environmental carcinogens, and exposure to UV-light. In humans hereditary defects in the NER pathway are linked to at least three diseases: xeroderma pigmentosum (XP), Cockayne syndrome (CS), and trichothiodystrophy (TTD). The repair of damaged DNA involves at least 30 polypeptides within two different sub-pathways of NER known as transcription-coupled repair (TCR-NER) and global genome repair (GGR-NER). TCR refers to the expedited repair of lesions located in the actively transcribed strand of genes by RNA polymerase II (RNAP II). In GGR-NER the first step of damage recognition involves XPC-hHR23B complex together with XPE complex (in prokaryotes, uvrAB complex). The following steps of GGR-NER and TCR-NER are similar.

Genes
SynWH8101_0212: ATPase AAA [K03657; EC 5.6.2.4]
SynWH8101_2855: Excinuclease ABC subunit A [K03701]
